Recon3D_consistent (saracardoso/Metabolic_Models): Fatty Acid Degradation
Organism: Homo sapiens
10 reactions and 11 genes.
The model file names no subsystems; reactions are grouped by the subsystem or pathway that their identifiers have in BiGG, VMH, KEGG or MetaCyc, so a group may be only a fragment of its pathway.

1. Fatty acid  CoA ligase  tetradecanoate
   ATP + CoA + Tetradecanoate (n-C14:0) -> AMP + Diphosphate + Tetradecanoyl-CoA (n-C14:0CoA)  (cytosol)
   Genes: ACSL3

2. Acyl CoA oxidase  dodecanoyl CoA   peroxisomal
   Dodecanoyl-CoA (n-C12:0CoA) + O2 -> Trans-Dodec-2-enoyl-CoA + Hydrogen peroxide  (peroxisome/glyoxysome)
   Genes: ACOX3 or ACOX1

3. 3 hydroxyacyl CoA dehydratase  3 hydroxydodecanoyl CoA   peroxisomal, EC 4.2.1.17, 4.2.1.74
   Trans-Dodec-2-enoyl-CoA + H2O -> (S)-3-Hydroxydodecanoyl-CoA  (peroxisome/glyoxysome)
   Genes: HADHA and EHHADH and ECHS1

4. 3 hydroxyacyl CoA dehydrogenase  3 oxodecanoyl CoA   peroxisomal, EC 1.1.1.35, 1.1.1.211
   (S)-3-Hydroxydodecanoyl-CoA + NAD+ -> 3-Oxododecanoyl-CoA + H+ + NADH  (peroxisome/glyoxysome)
   Genes: HADHA and EHHADH and HADH

5. Acyl CoA oxidase  decanoyl CoA   peroxisomal
   Decanoyl-CoA (n-C10:0CoA) + O2 -> Trans-Dec-2-enoyl-CoA + Hydrogen peroxide  (peroxisome/glyoxysome)
   Genes: ACOX3 or ACOX1

6. 3 hydroxyacyl CoA dehydratase  3 hydroxydecanoyl CoA   peroxisomal, EC 4.2.1.17, 4.2.1.74
   Trans-Dec-2-enoyl-CoA + H2O -> (S)-3-Hydroxydecanoyl-CoA  (peroxisome/glyoxysome)
   Genes: HADHA and EHHADH and ECHS1

7. 3 hydroxyacyl CoA dehydrogenase  3 oxodecanoyl CoA   peroxisomal, EC 1.1.1.35, 1.1.1.211
   (S)-3-Hydroxydecanoyl-CoA + NAD+ -> 3-Oxodecanoyl-CoA + H+ + NADH  (peroxisome/glyoxysome)
   Genes: HADHA and EHHADH and HADH

8. Acyl CoA oxidase  octadecanoyl CoA   peroxisomal
   O2 + Stearoyl-CoA (n-C18:0CoA) -> Hydrogen peroxide + Trans-Octadec-2-enoyl-CoA  (peroxisome/glyoxysome)
   Genes: ACOX3 or ACOX1

9. Acyl-CoA dehydrogenase (16:0)
   FAD + Palmitoyl-CoA (n-C16:0CoA) -> FADH2 + Trans-Hexadec-2-enoyl-CoA  (mitochondria)
   Genes: ACADVL or ACADL or ACADM or ACAD9

10. 3 Hydroxyacyl CoA dehydrogenase  3 oxotetradecanoyl CoA   peroxisomal, EC 1.1.1.35, 1.1.1.211
   (S)-3-Hydroxytetradecanoyl-CoA + NAD+ -> 3-Oxotetradecanoyl-CoA + H+ + NADH  (peroxisome/glyoxysome)
   Genes: HADHA and EHHADH and HADH